A KEGG organism pathway
Organism: Salmonella enterica subsp. enterica serovar Heidelberg 41578 (Prokaryotes > Bacteria > Enterobacteria > Salmonella)
Projected from a reference pathway through KEGG orthologs, so not all of it need apply to this organism.

Reactions
  L-Tyrosine => L-Tyrosyl-tRNA(Tyr). ATP + L-Tyrosine + tRNA(Tyr) <=> AMP + Diphosphate + L-Tyrosyl-tRNA(Tyr) (R02918, EC 6.1.1.1). Catalysed by tyrosyl-tRNA synthetase: SEEH1578_16475.
  L-Alanine => L-Alanyl-tRNA. ATP + L-Alanine + tRNA(Ala) <=> AMP + Diphosphate + L-Alanyl-tRNA (R03038, EC 6.1.1.7). Catalysed by alanyl-tRNA synthetase: alaS (SEEH1578_22935).
  L-Arginine => L-Arginyl-tRNA(Arg). ATP + L-Arginine + tRNA(Arg) <=> AMP + Diphosphate + L-Arginyl-tRNA(Arg) (R03646, EC 6.1.1.19). Catalysed by arginyl-tRNA synthetase: argS (SEEH1578_18850).
  L-Asparagine => L-Asparaginyl-tRNA(Asn). ATP + L-Asparagine + tRNA(Asn) <=> AMP + Diphosphate + L-Asparaginyl-tRNA(Asn) (R03648, EC 6.1.1.22). Catalysed by asparaginyl-tRNA synthetase: asnC (SEEH1578_14200).
  L-Cysteine => L-Cysteinyl-tRNA(Cys). ATP + L-Cysteine + tRNA(Cys) <=> AMP + Diphosphate + L-Cysteinyl-tRNA(Cys) (R03650, EC 6.1.1.16). Catalysed by cysteinyl-tRNA synthetase: cysS (SEEH1578_12120).
  L-Glutamine => Glutaminyl-tRNA. ATP + L-Glutamine + tRNA(Gln) <=> AMP + Diphosphate + Glutaminyl-tRNA (R03652, EC 6.1.1.18). Catalysed by glutaminyl-tRNA synthetase: SEEH1578_12830.
  Glycine => Glycyl-tRNA(Gly). ATP + Glycine + tRNA(Gly) <=> AMP + Diphosphate + Glycyl-tRNA(Gly) (R03654, EC 6.1.1.14). Catalysed by glycyl-tRNA synthetase alpha chain: glyQ (SEEH1578_04365); glycyl-tRNA synthetase beta chain: glyS (SEEH1578_04360).
  L-Histidine => L-Histidyl-tRNA(His). ATP + L-Histidine + tRNA(His) <=> AMP + Diphosphate + L-Histidyl-tRNA(His) (R03655, EC 6.1.1.21). Catalysed by histidyl-tRNA synthetase: hisS (SEEH1578_21925).
  L-Isoleucine => L-Isoleucyl-tRNA(Ile). ATP + L-Isoleucine + tRNA(Ile) <=> AMP + Diphosphate + L-Isoleucyl-tRNA(Ile) (R03656, EC 6.1.1.5). Catalysed by isoleucyl-tRNA synthetase: ileS (SEEH1578_09265).
  L-Leucine => L-Leucyl-tRNA. ATP + L-Leucine + tRNA(Leu) <=> AMP + Diphosphate + L-Leucyl-tRNA (R03657, EC 6.1.1.4). Catalysed by leucyl-tRNA synthetase: leuS (SEEH1578_12675).
  L-Lysine => L-Lysyl-tRNA. ATP + L-Lysine + tRNA(Lys) <=> AMP + Diphosphate + L-Lysyl-tRNA (R03658, EC 6.1.1.6). Catalysed by lysyl-tRNA synthetase, class II: lysS (SEEH1578_01310).
  L-Methionine => L-Methionyl-tRNA. ATP + L-Methionine + tRNA(Met) <=> AMP + Diphosphate + L-Methionyl-tRNA (R03659, EC 6.1.1.10). Catalysed by methionyl-tRNA synthetase: metG (SEEH1578_20045).
  L-Methionyl-tRNA + 10-Formyltetrahydrofolate <=> Tetrahydrofolate + N-Formylmethionyl-tRNA (R03940, EC 2.1.2.9). Catalysed by methionyl-tRNA formyltransferase: fmt (SEEH1578_03110).
  L-Phenylalanine => L-Phenylalanyl-tRNA(Phe). ATP + L-Phenylalanine + tRNA(Phe) <=> AMP + Diphosphate + L-Phenylalanyl-tRNA(Phe) (R03660, EC 6.1.1.20). Catalysed by phenylalanyl-tRNA synthetase alpha chain: pheS (SEEH1578_15910); phenylalanyl-tRNA synthetase beta chain: pheT (SEEH1578_15915).
  L-Proline => L-Prolyl-tRNA(Pro). ATP + L-Proline + tRNA(Pro) <=> AMP + Diphosphate + L-Prolyl-tRNA(Pro) (R03661, EC 6.1.1.15). Catalysed by prolyl-tRNA synthetase: SEEH1578_10330.
  L-Serine => L-Seryl-tRNA(Ser). ATP + L-Serine + tRNA(Ser) <=> AMP + Diphosphate + L-Seryl-tRNA(Ser) (R03662, EC 6.1.1.11). Catalysed by seryl-tRNA synthetase: SEEH1578_14020.
  L-Threonine => L-Threonyl-tRNA(Thr). ATP + L-Threonine + tRNA(Thr) <=> AMP + Diphosphate + L-Threonyl-tRNA(Thr) (R03663, EC 6.1.1.3). Catalysed by threonyl-tRNA synthetase: thrS (SEEH1578_15890).
  L-Tryptophan => L-Tryptophanyl-tRNA(Trp). ATP + L-Tryptophan + tRNA(Trp) <=> AMP + Diphosphate + L-Tryptophanyl-tRNA(Trp) (R03664, EC 6.1.1.2). Catalysed by tryptophanyl-tRNA synthetase: SEEH1578_03485, SEEH1578_08595.
  L-Valine => L-Valyl-tRNA(Val). ATP + L-Valine + tRNA(Val) <=> AMP + Diphosphate + L-Valyl-tRNA(Val) (R03665, EC 6.1.1.9). Catalysed by valyl-tRNA synthetase: valS (SEEH1578_08445).
  L-Aspartate => L-Aspartyl-tRNA(Asp). tRNA(Asp) + L-Aspartate + ATP <=> L-Aspartyl-tRNA(Asp) + Diphosphate + AMP (R05577, EC 6.1.1.12). Catalysed by aspartyl-tRNA synthetase: aspS (SEEH1578_18810).
  L-Glutamate => L-Glutamyl-tRNA(Glu). tRNA(Glu) + L-Glutamate + ATP <=> L-Glutamyl-tRNA(Glu) + Diphosphate + AMP (R05578, EC 6.1.1.17). Catalysed by glutamyl-tRNA synthetase: gltX (SEEH1578_21405).
  L-Serine => L-Seryl-tRNA(Sec). ATP + L-Serine + tRNA(Sec) <=> AMP + Diphosphate + L-Seryl-tRNA(Sec) (R08218, EC 6.1.1.11). Catalysed by seryl-tRNA synthetase: SEEH1578_14020.
  L-Seryl-tRNA(Sec) => L-Selenocysteinyl-tRNA(Sec). L-Seryl-tRNA(Sec) + Selenophosphoric acid <=> L-Selenocysteinyl-tRNA(Sec) + Orthophosphate (R08219, EC 2.9.1.1). Catalysed by L-seryl-tRNA(Ser) seleniumtransferase: SEEH1578_04500, SEEH1578_08295.

Other genes on the map
  SEEH1578_t23500: tRNA-Ala [K14218]
  SEEH1578_t23504: tRNA-Ala [K14218]
  SEEH1578_t23534: tRNA-Ala [K14218]
  SEEH1578_t23608: tRNA-Ala [K14218]
  SEEH1578_t23610: tRNA-Ala [K14218]
  SEEH1578_t23490: tRNA-Arg [K14219]
  SEEH1578_t23542: tRNA-Arg [K14219]
  SEEH1578_t23576: tRNA-Arg [K14219]
  SEEH1578_t23578: tRNA-Arg [K14219]
  SEEH1578_t23606: tRNA-Arg [K14219]
  SEEH1578_t23622: tRNA-Arg [K14219]
  SEEH1578_t23624: tRNA-Arg [K14219]
  SEEH1578_t23626: tRNA-Arg [K14219]
  SEEH1578_t23628: tRNA-Arg [K14219]
  SEEH1578_t23596: tRNA-Asn [K14220]
  SEEH1578_t23598: tRNA-Asn [K14220]
  SEEH1578_t23600: tRNA-Asn [K14220]
  SEEH1578_t23602: tRNA-Asn [K14220]
  SEEH1578_t23486: tRNA-Asp [K14221]
  SEEH1578_t23536: tRNA-Asp [K14221]
  SEEH1578_t23538: tRNA-Asp [K14221]
  SEEH1578_t23590: tRNA-Cys [K14222]
  SEEH1578_t23546: tRNA-Gln [K14223]
  SEEH1578_t23548: tRNA-Gln [K14223]
  SEEH1578_t23552: tRNA-Gln [K14223]
  SEEH1578_t23554: tRNA-Gln [K14223]
  SEEH1578_t23478: tRNA-Glu [K14224]
  SEEH1578_t23484: tRNA-Glu [K14224]
  SEEH1578_t23514: tRNA-Glu [K14224]
  SEEH1578_t23620: tRNA-Glu [K14224]
  SEEH1578_t23466: tRNA-Gly [K14225]
  SEEH1578_t23510: tRNA-Gly [K14225]
  SEEH1578_t23518: tRNA-Gly [K14225]
  SEEH1578_t23520: tRNA-Gly [K14225]
  SEEH1578_t23522: tRNA-Gly [K14225]
  SEEH1578_t23592: tRNA-Gly [K14225]
  SEEH1578_t23492: tRNA-His [K14226]
  SEEH1578_t23498: tRNA-Ile [K14227]
  SEEH1578_t23502: tRNA-Ile [K14227]
  SEEH1578_t23532: tRNA-Ile [K14227]
  SEEH1578_t23474: tRNA-Leu [K14228]
  SEEH1578_t23494: tRNA-Leu [K14228]
  SEEH1578_t23524: tRNA-Leu [K14228]
  SEEH1578_t23526: tRNA-Leu [K14228]
  SEEH1578_t23528: tRNA-Leu [K14228]
  SEEH1578_t23530: tRNA-Leu [K14228]
  SEEH1578_t23556: tRNA-Leu [K14228]
  SEEH1578_t23588: tRNA-Leu [K14228]
  SEEH1578_t23560: tRNA-Lys [K14229]
  SEEH1578_t23564: tRNA-Lys [K14229]
  SEEH1578_t23566: tRNA-Lys [K14229]
  SEEH1578_t23568: tRNA-Lys [K14229]
  SEEH1578_t23618: tRNA-Lys [K14229]
  SEEH1578_t23462: tRNA-Met [K14230]
  SEEH1578_t23464: tRNA-Met [K14230]
  SEEH1578_t23470: tRNA-Met [K14230]
  SEEH1578_t23472: tRNA-Met [K14230]
  SEEH1578_t23550: tRNA-Met [K14230]
  SEEH1578_t23558: tRNA-Met [K14230]
  SEEH1578_t23468: tRNA-Phe [K14231]
  SEEH1578_t23516: tRNA-Phe [K14231]
  SEEH1578_t23480: tRNA-Pro [K14232]
  SEEH1578_t23496: tRNA-Pro [K14232]
  SEEH1578_t23604: tRNA-Pro [K14232]
  SEEH1578_t23570: tRNA-Ser [K14233]
  SEEH1578_t23572: tRNA-Ser [K14233]
  SEEH1578_t23574: tRNA-Ser [K14233]
  SEEH1578_t23594: tRNA-Ser [K14233]
  SEEH1578_t23630: tRNA-Ser [K14233]
  SEEH1578_t23476: tRNA-Thr [K14234]
  SEEH1578_t23506: tRNA-Thr [K14234]
  SEEH1578_t23512: tRNA-Thr [K14234]
  SEEH1578_t23540: tRNA-Thr [K14234]
  SEEH1578_t23488: tRNA-Trp [K14235]
  SEEH1578_t23508: tRNA-Tyr [K14236]
  SEEH1578_t23584: tRNA-Tyr [K14236]
  SEEH1578_t23586: tRNA-Tyr [K14236]
  SEEH1578_t23562: tRNA-Val [K14237]
  SEEH1578_t23580: tRNA-Val [K14237]
  SEEH1578_t23582: tRNA-Val [K14237]
  SEEH1578_t23612: tRNA-Val [K14237]
  SEEH1578_t23614: tRNA-Val [K14237]
  SEEH1578_t23616: tRNA-Val [K14237]
  SEEH1578_t23482: tRNA-Sec [K14238]

Name of this pathway: Aminoacyl-tRNA biosynthesis - Salmonella enterica subsp. enterica serovar Heidelberg 41578
KEGG pathway seeh00970
Class: Genetic Information Processing > Translation
